One subsystem of AGORA2 Klebsiella pneumoniae 361 1301, a genome-scale metabolic model of Klebsiella pneumoniae 361 1301, version 2.01: 5 reactions and 7 genes.
Reactions are grouped by the subsystem they have in other AGORA2 strains.

1. GD1b synthase
   CMP-N-acetyl-beta-neuraminate(2-) + ganglioside GM1 <-> CMP + GD1b + H+  (cytoplasm)
   Genes: WP_004144656.1 or J050_RS09660

2. GD2 synthase
   N-Acetyl-D-galactosaminyl-1,4-beta-N-acetylneuraminyl-2,3-alpha-D- galactosyl-1,4-beta-D-glucosylceramide + CMP-N-acetyl-beta-neuraminate(2-) <-> CMP + GD2 + H+  (cytoplasm)
   Genes: WP_004144656.1 or J050_RS09660

3. GQ1 synthase
   CMP-N-acetyl-beta-neuraminate(2-) + GT1a <-> CMP + GQ1 + H+  (cytoplasm)
   Genes: WP_004144656.1 or J050_RS09660

4. GT1b synthase
   CMP-N-acetyl-beta-neuraminate(2-) + N-acetylneuraminosyl-D-galactosyl-N-acetyl-D-galactosaminyl-(N-acetylneuraminosyl)-D-galactosyl-D-glucosylceramide dianion <-> CMP + GT1b + H+  (cytoplasm)
   Genes: WP_004144656.1 or J050_RS09660

5. Sialidase, Cytosol (Neu2)
   GT1b + H2O -> N-acetylneuraminate + GD1b  (cytoplasm)
   Genes: J050_RS20680 or WP_002912825.1 or WP_004151964.1 or J050_RS14865 or J050_RS10715

Genes: WP_004144656.1, J050_RS09660, J050_RS20680, WP_002912825.1, WP_004151964.1, J050_RS14865, J050_RS10715

Subsystem: O-glycan degradation